Path2Models BMID000000141945: Insect hormone biosynthesis
Organism: Waddlia chondrophila (strain ATCC VR-1470 / WSU 86-1044)
1 reaction and 2 genes.
The model assigns no subsystems; reactions are grouped by the KEGG pathway of their KEGG reaction, so a group may be only a fragment of its pathway. Arrows are two-way because the pipeline did not curate directions.

1. Cholesterol:NADP+ delta7-oxidoreductase (MNXR1552_i), EC 1.3.1.21
   H(+) + NADPH + cholesta-5,7-dien-3beta-ol <=> cholesterol + NADP(+)  (intracellular)
   Genes: wcw_1842 or MetaCyc_GHGA_1842_MONOMER
   KEGG R01456